One subsystem of AGORA2 Curtobacterium flaccumfaciens UCD AKU, a genome-scale metabolic model of Curtobacterium flaccumfaciens UCD AKU, version 2.01: 15 reactions and 9 genes.

1. Cytosine Deaminase, EC 3.5.4.1
   cytosine + H2O + H+ → Ammonium + uracil  (cytosol)
   Genes: g.31863.CDS.857

2. dCTP aminohydrolase (dUMP-forming)
   dCTP + 2 H2O → dUMP + Ammonium + Diphosphate  (cytosol)
   Genes: g.31863.CDS.984

3. 5-Nucleotidase (dUMP), EC 3.1.3.5, 3.1.3.89
   dUMP + H2O → Deoxyuridine + phosphate  (cytosol)
   Genes: g.31863.CDS.674

4. Dihydropyrimidinase (5, 6-Dihydrouracil), EC 3.5.2.2
   5,6-dihydrouracil + H2O → N-carbamoyl-beta-alaninate + H+  (cytosol)
   Genes: g.31863.CDS.1492

5. Dihydropyrimidinase (Dihydrothymine), EC 3.5.2.2
   5,6-dihydrothymine + H2O → 3-Ureidoisobutyrate + H+  (cytosol)
   Genes: g.31863.CDS.1492

6. DUTP Diphosphatase, EC 3.6.1.-, 3.6.1.23, 3.6.1.9
   dUTP + H2O → dUMP + H+ + Diphosphate  (cytosol)
   Genes: g.31863.CDS.2945 or g.31863.CDS.588

7. 5-Methylcytosine aminohydrolase, EC 3.5.4.1
   5-Methylcytosine + H2O + H+ → Ammonium + Thymine  (cytosol)
   Genes: g.31863.CDS.857

8. Thymidine Phosphorylase, EC 2.4.2.2, 2.4.2.4
   phosphate + Thymidine ⇌ 2-Deoxy-D-ribose 1-phosphate + Thymine  (cytosol)
   Genes: g.31863.CDS.1414

9. 5-Nucleotidase (dCMP), EC 3.1.3.5, 3.1.3.89
   dCMP + H2O → Deoxycytidine + phosphate  (cytosol)
   Genes: g.31863.CDS.674

10. Deoxycytidine Deaminase, EC 3.5.4.5
   Deoxycytidine + H2O + H+ → Deoxyuridine + Ammonium  (cytosol)
   Genes: g.31863.CDS.984 or g.31863.CDS.1855

11. 5-Nucleotidase (CMP), EC 3.1.3.5, 3.1.3.91
   CMP + H2O → Cytidine + phosphate  (cytosol)
   Genes: g.31863.CDS.674

12. Cytidine Deaminase, EC 3.5.4.5
   Cytidine + H2O + H+ → Ammonium + Uridine  (cytosol)
   Genes: g.31863.CDS.984 or g.31863.CDS.1855

13. 5-Nucleotidase (dTMP), EC 3.1.3.35, 3.1.3.5, 3.1.3.89
   dTMP + H2O → phosphate + Thymidine  (cytosol)
   Genes: g.31863.CDS.674

14. P1,P4-Bis(5-nucleosyl)-tetraphosphate nucleotidohydrolase, EC 3.6.1.17
   H2O + P1,P4-Bis(5-uridyl) tetraphosphate; UppppU ⇌ 2 H+ + UMP + UTP  (cytosol)
   Genes: g.31863.CDS.2135

15. 5-Nucleotidase (UMP), EC 3.1.3.5
   H2O + UMP → phosphate + Uridine  (cytosol)
   Genes: g.31863.CDS.674

Subsystem: Pyrimidine catabolism